Purine catabolism in Ruminococcus callidus ATCC 2776001
Subsystem of AGORA 1.03 Ruminococcus callidus ATCC 2776001, a genome-scale metabolic model of Ruminococcus callidus ATCC 2776001. It holds 9 reactions and 5 genes.

1. 5aizc decarboxylase (5AIZCDC)
   5-amino-1-(5-phospho-D-ribosyl)imidazole-4-carboxylate + H+ -> 5-amino-1-(5-phospho-D-ribosyl)imidazole + CO2  (cytosol)
   Genes: (g.215865.CDS.106 and unknown gene) or g.215865.CDS.106

2. 5-Nucleotidase (IMP) (NTD11), EC 3.1.3.5, 3.1.3.99
   H2O + IMP -> Inosine + phosphate  (cytosol)

3. Purine-Nucleoside Phosphorylase (Inosine) (PUNP5), EC 2.4.2.1, 2.4.2.15
   Inosine + phosphate <-> Hypoxanthine + alpha-D-Ribose 1-phosphate  (cytosol)
   Genes: g.215865.CDS.1501

4. Purine-Nucleoside Phosphorylase (Deoxyinosine) (PUNP6), EC 2.4.2.1, 2.4.2.4
   Deoxyinosine + phosphate <-> 2-Deoxy-D-ribose 1-phosphate + Hypoxanthine  (cytosol)
   Genes: g.215865.CDS.1501

5. Purine-Nucleoside Phosphorylase (Deoxyadenosine) (PUNP2), EC 2.4.2.1
   2-deoxyadenosine + phosphate <-> 2-Deoxy-D-ribose 1-phosphate + Adenine  (cytosol)
   Genes: g.215865.CDS.1501

6. Purine-Nucleoside Phosphorylase (Deoxyguanosine) (PUNP4), EC 2.4.2.1, 2.4.2.4
   Deoxyguanosine + phosphate <-> 2-Deoxy-D-ribose 1-phosphate + Guanine  (cytosol)
   Genes: g.215865.CDS.1501

7. Purine-Nucleoside Phosphorylase (Guanosine) (PUNP3), EC 2.4.2.1, 2.4.2.15
   Guanosine + phosphate <-> Guanine + alpha-D-Ribose 1-phosphate  (cytosol)
   Genes: g.215865.CDS.1501

8. Ureidoglycine aminohydrolase (URDGLYAH)
   H2O + Ureidoglycine <-> Ammonium + (-)-Ureidoglycolate  (cytosol)
   Genes: g.215865.CDS.1380

9. xanthine phosphoribosyltransferase (XPPT), EC 2.4.2.22, 2.4.2.8
   5-Phospho-alpha-D-ribose 1-diphosphate + Xanthine -> Diphosphate + Xanthosine 5-phosphate  (cytosol)
   Genes: g.215865.CDS.2846 or g.215865.CDS.2395

Genes: g.215865.CDS.106, g.215865.CDS.1501, g.215865.CDS.1380, g.215865.CDS.2846, g.215865.CDS.2395